One subsystem of AGORA2 Enterococcus faecalis RMC5, a genome-scale metabolic model of Enterococcus faecalis RMC5, version 2.01: 10 reactions and 9 genes.

1. D-Fructose 1-Phosphate D-Glyceraldehyde-3-Phosphate-Lyase, EC 4.1.2.13
   D-Fructose 1-phosphate <-> Dihydroxyacetone phosphate + D-Glyceraldehyde  (cytosol)
   Genes: WMI_RS08590
   Rhea 30854; KEGG R02568; MetaNetX MNXR99460

2. Rhamnulose-1-phosphate aldolase, EC 4.1.2.19
   L-Rhamnulose 1-phosphate <-> Dihydroxyacetone phosphate + (S)-lactaldehyde  (cytosol)
   Genes: WMI_RS05600
   MetaNetX MNXR84117

3. Hexokinase (D-Mannose:ATP), EC 2.7.1.1, 2.7.1.7
   ATP + D-Mannose -> ADP + H+ + D-Mannose 6-phosphate  (cytosol)
   Rhea 11031; KEGG R01326; MetaNetX MNXR95795

4. Mannose-6-Phosphate Isomerase, EC 5.3.1.8
   D-Mannose 6-phosphate <-> D-Fructose 6-phosphate  (cytosol)
   Genes: WMI_RS13845
   KEGG R01819; MetaNetX MNXR101382

5. mannitol-1-phosphate 5-dehydrogenase, EC 1.1.1.17
   D-Mannitol 1-phosphate + NAD+ <-> D-Fructose 6-phosphate + H+ + NADH  (cytosol)
   Genes: WMI_RS05485
   MetaNetX MNXR83262

6. sorbitol-6-phosphate dehydrogenase, EC 1.1.1.140
   NAD+ + D-Sorbitol 6-phosphate <-> D-Fructose 6-phosphate + H+ + NADH  (cytosol)
   Genes: WMI_RS03520
   MetaNetX MNXR84172

7. Phosphomannomutase, EC 5.4.2.8
   D-Mannose 1-phosphate <-> D-Mannose 6-phosphate  (cytosol)
   Genes: WMI_RS13195
   Rhea 11143; KEGG R01818; MetaNetX MNXR101729

8. Hexokinase (D-Fructose:ATP), EC 2.7.1.1, 2.7.1.4
   ATP + D-Fructose -> ADP + D-Fructose 6-phosphate + H+  (cytosol)
   Genes: WMI_RS08645
   KEGG R00867; MetaNetX MNXR100614

9. L-rhamnose isomerase, EC 5.3.1.14
   L-Rhamnose <-> L-Rhamnulose  (cytosol)
   Genes: WMI_RS05595
   MetaNetX MNXR4630

10. rhamnulokinase, EC 2.7.1.5
   ATP + L-Rhamnulose -> ADP + H+ + L-Rhamnulose 1-phosphate  (cytosol)
   Genes: WMI_RS05590
   MetaNetX MNXR4631

Subsystem: Fructose and mannose metabolism